One subsystem of SRR9220002.asm1 (Gibbons-Lab/2021_microbiome_course_data), a genome-scale metabolic model of an organism or community that the file does not name: 28 reactions and 31 genes.
The model file names no subsystems; reactions are grouped by the subsystem or pathway that their identifiers have in BiGG, VMH, KEGG or MetaCyc, so a group may be only a fragment of its pathway.

- L-Aspartate + GTP + IMP → N6-(1,2-Dicarboxyethyl)-AMP + GDP + 2 H+ + Phosphate in the cytosol. Adenylosuccinate synthase (EC 6.3.4.4), encoded by k141_21_86.
- N6-(1,2-Dicarboxyethyl)-AMP ⇌ AMP + Fumarate in the cytosol. Adenylsuccinate lyase (EC 4.3.2.2), encoded by k141_28_517 or k141_28_98.
- (S)-2-[5-Amino-1-(5-phospho-D-ribosyl)imidazole-4-carboxamido]succinate ⇌ 5-Amino-1-(5-Phospho-D-ribosyl)imidazole-4-carboxamide + Fumarate in the cytosol. Adenylosuccinate lyase (EC 4.3.2.2), encoded by k141_28_517 or k141_28_98.
- 10-Formyltetrahydrofolate + 5-Amino-1-(5-Phospho-D-ribosyl)imidazole-4-carboxamide ⇌ 5-Formamido-1-(5-phospho-D-ribosyl)imidazole-4-carboxamide + 5,6,7,8-Tetrahydrofolate in the cytosol. Phosphoribosylaminoimidazolecarboxamide formyltransferase (EC 2.1.2.3), encoded by k141_28_448.
- H2O + IMP ⇌ 5-Formamido-1-(5-phospho-D-ribosyl)imidazole-4-carboxamide in the cytosol. IMP cyclohydrolase (EC 2.1.2.3, 3.5.4.10), encoded by k141_28_448.
- 10-Formyltetrahydrofolate + N1-(5-Phospho-D-ribosyl)glycinamide ⇌ N2-Formyl-N1-(5-phospho-D-ribosyl)glycinamide + H+ + 5,6,7,8-Tetrahydrofolate in the cytosol. Phosphoribosylglycinamide formyltransferase (EC 2.1.2.2), encoded by k141_28_60 or k141_28_61 or k141_28_67.
- ATP + N2-Formyl-N1-(5-phospho-D-ribosyl)glycinamide + L-Glutamine + H2O → ADP + 2-(Formamido)-N1-(5-phospho-D-ribosyl)acetamidine + L-Glutamate + 2 H+ + Phosphate in the cytosol. Phosphoribosylformylglycinamidine synthase (EC 6.3.5.3), encoded by k141_28_65.
- ATP + 2-(Formamido)-N1-(5-phospho-D-ribosyl)acetamidine → ADP + 5-amino-1-(5-phospho-D-ribosyl)imidazole + H+ + Phosphate in the cytosol. Phosphoribosylaminoimidazole synthase (EC 6.3.3.1), encoded by k141_28_60 or k141_28_61.
- 5-amino-1-(5-phospho-D-ribosyl)imidazole + ATP + Bicarbonate → 5-phosphoribosyl-5-carboxyaminoimidazole + ADP + H+ + Phosphate in the cytosol. Phosphoribosylaminoimidazole carboxylase (EC 6.3.4.18), encoded by k141_28_50 or k141_28_51.
- 5-amino-1-(5-phospho-D-ribosyl)imidazole-4-carboxylate ⇌ 5-phosphoribosyl-5-carboxyaminoimidazole in the cytosol. Phosphoribosylaminoimidazole carboxylase (mutase rxn) (EC 5.4.99.18), encoded by k141_28_50.
- (S)-Dihydroorotate + Fumarate → Orotate + Succinate in the cytosol. Fumarate dependent DHORD (EC 1.3.98.1), encoded by k141_2_56.
- Orotidine 5'-phosphate + Diphosphate ⇌ Orotate + 5-Phospho-alpha-D-ribose 1-diphosphate in the cytosol. Orotate phosphoribosyltransferase (EC 2.4.2.10), encoded by k141_28_343.
- L-Glutamine + H2O + 5-Phospho-alpha-D-ribose 1-diphosphate → L-Glutamate + Diphosphate + 5-Phospho-beta-D-ribosylamine in the cytosol. Glutamine phosphoribosyldiphosphate amidotransferase (EC 2.4.2.14), encoded by k141_28_62.
- ATP + Glycine + 5-Phospho-beta-D-ribosylamine ⇌ ADP + N1-(5-Phospho-D-ribosyl)glycinamide + H+ + Phosphate in the cytosol. Phosphoribosylglycinamide synthase (EC 6.3.4.13), encoded by k141_28_60 or k141_28_61.
- ATP + Formate + N1-(5-Phospho-D-ribosyl)glycinamide → ADP + N2-Formyl-N1-(5-phospho-D-ribosyl)glycinamide + H+ + Phosphate in the cytosol. GAR transformylase-T (EC 2.1.2.-), encoded by k141_28_67.
- L-Aspartate + Carbamoyl phosphate → N-Carbamoyl-L-aspartate + H+ + Phosphate in the cytosol. Aspartate carbamoyltransferase (EC 2.1.3.2), encoded by k141_28_337 or k141_28_78.
- (S)-Dihydroorotate + H2O ⇌ N-Carbamoyl-L-aspartate + H+ in the cytosol. Dihydroorotase (EC 3.5.2.3), encoded by k141_28_337 or k141_28_339.
- ATP + L-Glutamine + H2O + UTP → ADP + CTP + L-Glutamate + 2 H+ + Phosphate in the cytosol. CTP synthase (glutamine) (EC 6.3.4.2), encoded by k141_28_279.
- (S)-Dihydroorotate + Ubiquinone-8 → Orotate + Ubiquinol-8 in the cytosol. Dihydoorotic acid dehydrogenase (quinone8), encoded by k141_28_342 or k141_2_56.
- (S)-Dihydroorotate + Menaquinone 8 → Menaquinol 8 + Orotate in the cytosol. Dihydroorotic acid (menaquinone-8), encoded by k141_28_342 or k141_2_56 or (k141_28_341 and k141_28_342).
- (S)-Dihydroorotate + O2 → Hydrogen peroxide + Orotate in the cytosol. Dihydoorotic acid dehydrogenase  irreversible (EC 1.3.99.11), encoded by k141_28_342.
- H2O + IMP + NAD+ → H+ + NADH + Xanthosine 5'-phosphate in the cytosol. IMP dehydrogenase (EC 1.1.1.205), encoded by k141_28_362 or k141_7_26 or (k141_28_362 and k141_7_26).
- ATP + Ammonium + Xanthosine 5'-phosphate → AMP + GMP + 2 H+ + Diphosphate in the cytosol. GMP synthase (EC 6.3.5.2), encoded by k141_28_255 or k141_5_152.
- DATP + GMP ⇌ DADP + GDP in the cytosol. Guanylate kinase  GMPdATP (EC 2.7.4.8), encoded by k141_28_80.
- ATP + L-Glutamine + H2O + Xanthosine 5'-phosphate → AMP + L-Glutamate + GMP + 2 H+ + Diphosphate in the cytosol. GMP synthase (EC 6.3.5.2), encoded by k141_28_255 or k141_5_152.
- H+ + Orotidine 5'-phosphate → CO2 + UMP in the cytosol. Orotidine-5'-phosphate decarboxylase (EC 4.1.1.23), encoded by k141_28_340 or k141_28_343 or k141_28_79.
- 5-amino-1-(5-phospho-D-ribosyl)imidazole-4-carboxylate + L-Aspartate + ATP → (S)-2-[5-Amino-1-(5-phospho-D-ribosyl)imidazole-4-carboxamido]succinate + ADP + H+ + Phosphate in the cytosol. Phosphoribosylaminoimidazolesuccinocarboxamide synthase (EC 6.3.2.6), encoded by k141_28_66.
- Alpha-D-Ribose 5-phosphate + Uracil ⇌ H2O + Pseudouridine 5 phosphate in the cytosol. YUMP synthetase, encoded by k141_20_13 or k141_28_445 or k141_5_297 or k141_7_4 or (k141_20_13 and k141_28_445).

Subsystem: Purine and Pyrimidine Biosynthesis